One subsystem of AGORA2 Streptococcus parauberis NCFD 2020, a genome-scale metabolic model of Streptococcus parauberis NCFD 2020, version 2.01: 6 reactions and 6 genes.

- 4-Aminobutanal + H2O + NAD+ => 4-Aminobutanoate + 2 H+ + NADH in the cytosol. Aminobutyraldehyde Dehydrogenase (EC 1.2.1.-, 1.2.1.19, 1.2.1.3), encoded by SPB_RS02930 [WP_003104222.1] or SPB_RS02930.
- beta-Alanyl-CoA <=> H+ + Ammonium + acryloyl-CoA(4-) in the cytosol. beta-Alanyl-CoA cmmonia-lyase, encoded by argH [WP_003102529.1] or argH [SPB_RS07030].
- Anserine + H2O <=> 3-Methylhistidine + beta-alanine in the cytosol. beta-Alanyl-N(pai)-methyl-L-histidine hydrolase, encoded by SPB_RS00365.
- beta-alanine + Pyruvate <=> L-alanine + 3-oxopropanoate in the cytosol. B-alanine-pyruvate aminotransferase (EC 2.6.1.18), no gene assigned.
- beta-Alanopine + H2O + NAD+ <=> beta-alanine + H+ + NADH + Pyruvate in the cytosol. N-(D-1-carboxyethyl)-beta-alanine:NAD+ oxidoreductase(beta-alanine-forming), encoded by SPB_RS02510 or SPB_RS01745 or SPB_RS01745 [WP_003104878.1].
- H2O + N-Acetyl-beta-alanine <=> Acetate + beta-alanine in the cytosol. N-Acetyl-beta-alanine amidohydrolase, encoded by nagA [SPB_RS05760] or nagA [WP_003102835.1].

Subsystem: Beta-alanine metabolism